One subsystem of Path2Models BMID000000140235, a genome-scale metabolic model of Bdellovibrio bacteriovorus (strain ATCC 15356 / DSM 50701 / NCIB 9529 / HD100): 1 reaction and 1 gene.
The model assigns no subsystems; reactions are grouped by the KEGG pathway of their KEGG reaction, so a group may be only a fragment of its pathway. Arrows are two-way because the pipeline did not curate directions.

1. sedoheptulose-7-phosphate:D-glyceraldehyde-3-phosphate glycolaldehydetransferase, EC 2.2.1.-, 2.2.1.1
   sedoheptulose 7-phosphate(2-) + 1-deoxy-1-imino-D-erythrose 4-phosphate <-> 3-amino-3-deoxy-D-fructose 6-phosphate + D-ribose 5-phosphate  (intracellular)
   Genes: BD_RS15890 [Bd3475]
   KEGG R06590

Subsystem: Biosynthesis of ansamycins